# beta-Alanine metabolism - Ralstonia solanacearum CFBP2957
KEGG pathway rsc00410
Organism: Ralstonia solanacearum CFBP2957 (Prokaryotes > Bacteria > Betaproteobacteria > Ralstonia)
Projected from a reference pathway through KEGG orthologs, so not all of it need apply to this organism.
Class: Metabolism > Metabolism of other amino acids

Reactions
- Propanoyl-CoA <=> Propenoyl-CoA. Electron-transferring flavoprotein + Propanoyl-CoA <=> Reduced electron-transferring flavoprotein + Propenoyl-CoA (R04432, EC 1.3.8.1). Catalysed by butyryl-CoA dehydrogenase: RCFBP_21219.
- Propenoyl-CoA <=> 3-Hydroxypropionyl-CoA. 3-Hydroxypropionyl-CoA <=> Propenoyl-CoA + H2O (R03045, EC 4.2.1.17). Catalysed by enoyl-CoA hydratase: paaF (RCFBP_10586).
- beta-Alanine <=> 3-Oxopropanoate. beta-Alanine + 2-Oxoglutarate <=> 3-Oxopropanoate + L-Glutamate (R00908, EC 2.6.1.19). Catalysed by 4-aminobutyrate aminotransferase: puuE (RCFBP_21416).
- beta-Alanine => Pantothenate. ATP + (R)-Pantoate + beta-Alanine <=> AMP + Diphosphate + Pantothenate (R02473, EC 6.3.2.1). Catalysed by pantoate--beta-alanine ligase: panC (RCFBP_11034).
- L-Aspartate => beta-Alanine. L-Aspartate <=> beta-Alanine + CO2 (R00489, EC 4.1.1.11). Catalysed by aspartate 1-decarboxylase: panD (RCFBP_10719).
- 3-Ureidopropionate <=> beta-Alanine. 3-Ureidopropionate + H2O <=> beta-Alanine + CO2 + Ammonia (R00905, EC 3.5.1.6). Catalysed by beta-ureidopropionase / N-carbamoyl-L-amino-acid hydrolase: RCFBP_10747.
- 3-Aminopropanal => beta-Alanine. 3-Aminopropanal + NAD+ + H2O <=> beta-Alanine + NADH + H+ (R00904, EC 1.2.1.3). Catalysed by aldehyde dehydrogenase (NAD+): RCFBP_11081, RCFBP_11892.
- 4-Aminobutyraldehyde => 4-Aminobutanoate. 4-Aminobutyraldehyde + NAD+ + H2O <=> 4-Aminobutanoate + NADH + H+ (R02549, EC 1.2.1.3). Catalysed by aldehyde dehydrogenase (NAD+): RCFBP_11081, RCFBP_11892.

Compounds on the reference map, across all species
Acetyl-CoA; L-Aspartate; Malonyl-CoA; beta-Alanine; Propanoyl-CoA; Uracil; L-Histidine; 3-Oxopropanoate; Spermidine; 4-Aminobutanoate; Malonate; Carnosine; 5,6-Dihydrouracil; 4-Aminobutyraldehyde; Spermine; Propynoate; Pantothenate; Propenoyl-CoA; 1,3-Diaminopropane; 3-Hydroxypropanoate; N-Acetyl-beta-alanine; beta-Alanyl-N(pi)-methyl-L-histidine; beta-Alanyl-CoA; 3-Ureidopropionate; D-4'-Phosphopantothenate; Quinolinate; beta-Alanyl-L-arginine; beta-Alanyl-L-lysine; 3-Aminopropanal; 3-Hydroxypropionyl-CoA; beta-Nitropropanoate; 3-Aminopropiononitrile

Related pathways
- Fatty acid biosynthesis; Pyrimidine metabolism; Alanine, aspartate and glutamate metabolism; Arginine and proline metabolism; Cyanoamino acid metabolism; Propanoate metabolism; Pantothenate and CoA biosynthesis
